A KEGG organism pathway
Organism: Campylobacter concisus ATCC 33237 (Prokaryotes > Bacteria > Campylobacterota > Campylobacter)
The steps and any description are KEGG's general ones. This genome's genes are matched to them by orthology.

Genes
rpoB (CCON33237_0687): DNA-directed RNA polymerase, beta subunit [K03043; EC 2.7.7.6]
rpoC (CCON33237_0688): DNA-directed RNA polymerase, beta' subunit [K03046; EC 2.7.7.6]
rpoA (CCON33237_1729): DNA-directed RNA polymerase, alpha subunit [K03040; EC 2.7.7.6]
rpoZ (CCON33237_1388): DNA-directed RNA polymerase, omega subunit [K03060; EC 2.7.7.6]

This pathway is RNA polymerase - Campylobacter concisus ATCC 33237.
KEGG pathway ccoc03020
Class: Genetic Information Processing > Transcription
